One subsystem of iPfu, Genome-scale metabolic model of Pyrococcus furiosus Strain DSM 3638 (zhanglab/GEM-iPfu), a genome-scale metabolic model of an organism or community that the file does not name: 9 reactions and 8 genes.

reaction | equation | compartment | EC | gene rule | PMID
2-Phosphoglycerate kinase (2PGK) | ATP + 2-Phospho-D-glycerate (2PG) → ADP + 2,3-Bisphospho-D-glycerate | cytosol | 2.7.2.- | PF0078 | 8159166
Cyclic 2,3-diphosphoglycerate synthetase (cDPGS) | ATP + 2,3-Bisphospho-D-glycerate ⇌ ADP + Phosphate + Cyclic 2,3-bisphospho-D-glycerate (cDPG) | cytosol | - | PF0079 | 8320225
Mannosyl-3-phosphoglycerate synthase (MPGS) | GDP-D-mannose + 3-Phospho-D-glycerate (3PG) ⇌ GDP + 2-(alpha-D-Mannosyl)-3-phosphoglycerate | cytosol | 2.4.1.217 | PF0591 | 11562374
Mannosyl-3-phosphoglycerate phosphatase (MPGP) | H2O + 2-(alpha-D-Mannosyl)-3-phosphoglycerate ⇌ Phosphate + Proton (H+) + Mannosylglycerate (MG) | cytosol | 3.1.3.70 | PF0590 | 11562374
diphthine:ammonia ligase (AMP-forming) | ATP + Ammonia + Proton (H+) + Peptide diphthine ⇌ Diphosphate + AMP + Peptide diphthamide | cytosol | 6.3.1.14 | PF0828 | -
Inositol-1-phosphate synthase (IPS) | D-Glucose 6-phosphate (G6P) ⇌ 1D-myo-Inositol 3-phosphate (L-myo-Inositol 1-phosphate) | cytosol | 5.5.1.4 | PF1616 | 26005095
CTP inositol-1-phosphate cytidylyltransferase (IPCT) | CTP + 1D-myo-Inositol 3-phosphate (L-myo-Inositol 1-phosphate) ⇌ Diphosphate + CDP-1L-myo-inositol | cytosol | 2.7.7.74 | PF1058 | 17526717
CDP-inositol:inositol-1-phosphate transferase (PIPS) | 1D-myo-Inositol 3-phosphate (L-myo-Inositol 1-phosphate) + CDP-1L-myo-inositol ⇌ CMP + Bis(1L-myo-inositol)-3,1'-phosphate 1-phosphate | cytosol | 2.7.8.34 | PF1058 | 17526717
Inositol-1-monophosphatase (IMP) | H2O + Bis(1L-myo-inositol)-3,1'-phosphate 1-phosphate → Phosphate + Proton (H+) + L,L-di-myo-inositol 1,3'-phosphate (DIP) | cytosol | - | PF2014 | 26005095, 22026421

Genes: PF0078, PF0079, PF0828, PF0591, PF0590, PF1616, PF1058, PF2014

Subsystem: "Biosynthesis of compatible solute"